Reactions with no subsystem in an organism or community that the file does not name (part 3 of 5)
Subsystem of bin_013 (David-Lee86/min-com-choc), a genome-scale metabolic model of an organism or community that the file does not name. It holds 908 reactions and 776 genes.

reaction | equation | compartment | EC | gene rule | PMID
RXN-7421 | S-adenosyl-L-methionine + a [phospholipid]-oleate → a [phospholipid]-9,10-methyleneoctadecanoate + S-adenosyl-L-homocysteine + H+ | cytosol | - | (bin_013_contig54_17891_18157_+) or (bin_013_contig54_17010_17834_+) | -
CDP diacylglycerol hydrolase | a CDP-diacylglycerol + H2O ⇌ a phosphatidate + CMP + 2 H+ | cytosol | - | bin_013_contig34_9637_10056_- | -
cis-cyclopropane-Δ19-37-hydroxy-38-methyl-C57:1-[acp] synthase | S-adenosyl-L-methionine + a cis-delta19-37-methoxy-38-methyl-C57:1-[acp] → a cis-methoxy-C59-meroacyl-[acp] + S-adenosyl-L-homocysteine + H+ | cytosol | - | (bin_013_contig54_17891_18157_+) or (bin_013_contig54_17010_17834_+) | -
RXN-19547 | felinine + H2O → 3-methyl-3-sulfanylbutan-1-ol + pyruvate + ammonium | cytosol | - | (bin_013_contig43_24975_25694_+) or (bin_013_contig43_24574_24915_+) | -
RXN-19772 | NADP+ [extracellular] + H+ [extracellular] + 2 e- [cytosol] → NADPH [extracellular] | several | - | - | -
RXN-19446 | (2,3-dihydroxybenzoyl)adenylate + an aryl-carrier protein → a 2,3-dihydroxybenzoyl-[aryl-carrier protein] + AMP + H+ | cytosol | - | - | -
ATP-dependent DNase | ATP + a double stranded DNA + H2O → a double stranded DNA with 5'-terminal phosphate + ADP + phosphate | cytosol | - | (bin_013_contig64_5795_8860_+) or (bin_013_contig16_135965_136432_-) or (bin_013_contig16_133937_134260_-) or (bin_013_contig14_15_374_-) or (bin_013_contig16_134379_135947_-) or (bin_013_contig55_5780_7150_+) or (bin_013_contig61_1082_2866_-) or (bin_013_contig16_136399_136926_-) or (bin_013_contig61_4560_5489_-) or (bin_013_contig61_2809_4266_-) or (bin_013_contig16_133578_133919_-) or (bin_013_contig55_556_4095_+) or (bin_013_contig64_8853_10142_+) or (bin_013_contig16_130393_132006_-) | -
RXN-19584 | S-fenclorimyl-L-cysteine → 2-aminoprop-2-enoate + 6-chloro-2-phenyl-4-sulfanylpyrimidine | cytosol | - | - | -
RXN-21350 | a deoxyinosine in DNA + H2O → a deoxyinosine-[DNA]-3'-hydroxyl + a 5'-phospho-[DNA] + H+ | cytosol | - | bin_013_contig66_15171_15734_+ | -
RXN-19447 | 2,3-dihydroxybenzoate + an aryl-carrier protein + ATP → a 2,3-dihydroxybenzoyl-[aryl-carrier protein] + AMP + diphosphate | cytosol | - | bin_013_contig35_6189_7787_- | -
RXN-19554 | S-(5-hydroxypentan-3-yl)-L-cysteine + H2O → 3-sulfanylpentan-1-ol + pyruvate + ammonium | cytosol | - | (bin_013_contig43_24975_25694_+) or (bin_013_contig43_24574_24915_+) | -
RXN-19553 | S-(5-hydroxypentan-3-yl)-L-cysteine → 2-aminoprop-2-enoate + 3-sulfanylpentan-1-ol | cytosol | - | - | -
23S rRNA (adenine2503-C2)-methyltransferase | 2 S-adenosyl-L-methionine + adenine2503 in 23S rRNA + 2 a reduced [2Fe-2S] ferredoxin → S-adenosyl-L-homocysteine + L-methionine + 5'-deoxyadenosine + a 2-methyladenine2503 in 23S rRNA + 2 an oxidized [2Fe-2S] ferredoxin | cytosol | - | bin_013_contig16_43529_44695_- | -
2,6-diamino-4-hydroxy-5(N-methyl)formamidopyrimidine-DNA glycosylase | a ring-opened 7-methylguanine in DNA + H2O → 2,6-diamino-4-hydroxy-5-(N-methyl)formamidopyrimidine + a 5'-phospho-[DNA] + a [DNA]-nucleotide-3'-phosphate + 4-oxo-2-pentenal + 2 H+ | cytosol | - | (bin_013_contig34_45090_45377_-) or (bin_013_contig34_44569_45090_-) | -
RXN-19449 | (2,3-dihydroxybenzoyl)adenylate + a holo-[DhbB aryl-carrier protein] → a 2,3-dihydroxybenzoyl-[DhbB aryl-carrier protein] + AMP + H+ | cytosol | - | - | -
RXN-21266 | a purine base lesion in DNA + H2O → a [DNA]-nucleotide-3'-phosphate + a 5'-phospho-[DNA] + 4-oxo-2-pentenal + a modified nucleobase | cytosol | - | (bin_013_contig34_45090_45377_-) or (bin_013_contig34_44569_45090_-) | -
RXN-18435 | a 7,8-dihydro-8-oxoguanine in DNA + H2O → 7,8-dihydro-8-oxoguanine + a 5'-phospho-[DNA] + a [DNA]-nucleotide-3'-phosphate + 4-oxo-2-pentenal + 2 H+ | cytosol | - | (bin_013_contig34_45090_45377_-) or (bin_013_contig34_44569_45090_-) | -
S-alkyl-L-cysteinase | an S-alkyl-L-cysteine + H2O → an alkyl-thiol + pyruvate + ammonium | cytosol | - | (bin_013_contig43_24975_25694_+) or (bin_013_contig43_24574_24915_+) | -
RXN-15577 | an S-alkyl-L-cysteine → an alkyl-thiol + 2-aminoprop-2-enoate | cytosol | - | - | -
RXN-19559 | S-benzyl-L-cysteine → 2-aminoprop-2-enoate + benzyl thiol | cytosol | - | - | -
RXN-19560 | S-benzyl-L-cysteine + H2O → benzyl thiol + pyruvate + ammonium | cytosol | - | (bin_013_contig43_24975_25694_+) or (bin_013_contig43_24574_24915_+) | -
RXN2DNV-6 | a stearoyl-[acp] + α-Kdo-(2->4)-α-Kdo-(2->6)-lipid IVA (H. pylori) → α-Kdo-(2->4)-α-Kdo-(2->6)-(octadecanoyl)-lipid IVA (H. pylori) + a soluble [acyl-carrier protein] | cytosol | - | bin_013_contig23_28608_29531_+ | -
octanoyl:GcvH transferase | an octanoyl-[acp] + [glycine cleavage system lipoyl-carrier protein]-L-lysine ⇌ a [glycine-cleavage complex H protein] N6-octanoyl-L-lysine + a soluble [acyl-carrier protein] + H+ | cytosol | - | (bin_013_contig21_20583_21044_-) or (bin_013_contig21_20389_20580_-) | -
acyl-[acyl-carrier protein]:O-(2-acyl-sn-glycero-3-phospho)-ethanolamine O-acyltransferase | an acyl-[acyl-carrier protein] + a 1-lysophosphatidylethanolamine ⇌ a soluble [acyl-carrier protein] + a phosphatidylethanolamine | cytosol | - | bin_013_contig45_32282_34447_+ | -
acyl-[acyl-carrier-protein] synthetase  (n-C16:0) | palmitate + a soluble [acyl-carrier protein] + ATP → a palmitoyl-[acp] + AMP + diphosphate | cytosol | - | bin_013_contig45_32282_34447_+ | -
RXN-22250 | a palmitoyl-[acp] + α-Kdo-(2->4)-α-Kdo-(2->6)-lipid IVA (P. gingivalis) → P. gingivalis Kdo2-lipid A (penta-acylated, bis-phosphorylated) + a soluble [acyl-carrier protein] | cytosol | - | bin_013_contig23_28608_29531_+ | -
acyl-[acyl-carrier-protein] synthetase (n-C14:0) | tetradecanoate + a soluble [acyl-carrier protein] + ATP → a myristoyl-[acp] + AMP + diphosphate | cytosol | - | bin_013_contig45_32282_34447_+ | -
RXN2DNV-7 | a myristoyl-[acp] + α-Kdo-(2->4)-α-Kdo-(2->6)-(octadecanoyl)-lipid IVA (H. pylori) → α-D-Kdo-(2→4)-α-D-Kdo-(2→6)-lipid A (H. pylori) + a soluble [acyl-carrier protein] | cytosol | - | (bin_013_contig58_63274_63528_-) or (bin_013_contig58_62519_63214_-) | -
acyl-ACP synthetase | a long-chain fatty acid + a soluble [acyl-carrier protein] + ATP → a long-chain fatty acyl-[acyl-carrier protein] + AMP + diphosphate | cytosol | - | bin_013_contig45_32282_34447_+ | -
RXN-22561 | a phosphatidylethanolamine + lipid A-core oligosaccharide (E. coli K-12 core type) → a 1,2-diacyl-sn-glycerol + lipid A-core oligosaccharide phosphoethanolamine (KdoII) | cytosol | - | (bin_013_contig18_119098_119526_+) or (bin_013_contig18_117880_118767_+) or (bin_013_contig18_118847_119128_+) | -
1,2-diacylglycerol kinase (ambiguous) | ATP + a 1,2-diacyl-sn-glycerol → H+ + a phosphatidate + ADP | cytosol | - | (bin_013_contig32_98378_98746_-) or (bin_013_contig70_53506_53703_-) | -
RXN-16286 | a phosphatidylethanolamine + α-D-Kdo-(2→4)-α-D-Kdo-(2→6)-lipid A (E. coli) → a 1,2-diacyl-sn-glycerol + 7-O-[2-aminoethoxy(hydroxy)phosphoryl]-α-D-Kdo-(2→4)-α-D-Kdo-(2→6)-lipid A | cytosol | - | (bin_013_contig18_119098_119526_+) or (bin_013_contig18_117880_118767_+) or (bin_013_contig18_118847_119128_+) | -
RXN0-4581 | a phosphatidylethanolamine + α-Kdo-(2->4)-α-Kdo-(2->6)-lipid IVA (E. coli) → a 1,2-diacyl-sn-glycerol + 7-O-[2-aminoethoxy(hydroxy)phosphoryl]-α-D-Kdo-(2→4)-α-D-Kdo-(2→6)-lipid IVA | cytosol | - | (bin_013_contig18_119098_119526_+) or (bin_013_contig18_117880_118767_+) or (bin_013_contig18_118847_119128_+) | -
rxn05023 | 1,4-dihydroxy-2-naphthoyl-CoA + H2O → H+ + 1,4-dihydroxy-2-naphthoate + coenzyme A | cytosol | - | bin_013_contig35_4129_4524_- | -
RXN-19550 | S-(1-hydroxyhexan-3-yl)-L-cysteine + H2O → 3-sulfanylhexan-1-ol + pyruvate + ammonium | cytosol | - | (bin_013_contig43_24975_25694_+) or (bin_013_contig43_24574_24915_+) | -
RXN-19548 | S-(1-hydroxyhexan-3-yl)-L-cysteine → 2-aminoprop-2-enoate + 3-sulfanylhexan-1-ol | cytosol | - | - | -
GTP phosphohydrolase (vesicle-releasing) | GTP + H2O → H+ + GDP + phosphate | cytosol | - | bin_013_contig5_2222_3583_+ | -
lipopolysaccharide glucosyltransferase I | UDP-α-D-glucose + galactosyl-(glucosyl)2-(heptosyl)3-Kdo2-lipid A-bisphosphate (E. coli) → galactosyl-(glucosyl)3-(heptosyl)3-Kdo2-lipid A-bisphosphate (E. coli) + UDP + H+ | cytosol | - | bin_013_contig34_40746_41879_+ | -
RXN-19556 | S-(4-hydroxy-2-methylpentan-2-yl)-L-cysteine + H2O → 4-methyl-4-sulfanylpentan-2-ol + pyruvate + ammonium | cytosol | - | (bin_013_contig43_24975_25694_+) or (bin_013_contig43_24574_24915_+) | -
23S rRNA pseudouridine955/2504/2580 synthase | uridine955/2504/2580 in 23S rRNA → a pseudouridine955/2504/2580 in 23S rRNA | cytosol | - | bin_013_contig23_2454_3422_- | -
L-cysteine-S-conjugate thiol-lyase (deaminating) | an L-cysteine-S-conjugate + H2O → a thiol + pyruvate + ammonium | cytosol | - | (bin_013_contig43_24975_25694_+) or (bin_013_contig43_24574_24915_+) | -
Beta-cystathionase | L-cystathionine + H2O → L-homocysteine + pyruvate + ammonium | cytosol | - | (bin_013_contig43_24975_25694_+) or (bin_013_contig43_24574_24915_+) | -
S-Adenosyl-L-methionine:L-homocysteine S-methyltransferase | S-adenosyl-L-methionine + L-homocysteine → L-methionine + S-adenosyl-L-homocysteine + H+ | cytosol | - | bin_013_contig18_96019_98391_- | -
Homocysteine Methyltransferase | S-methyl-L-methionine + L-homocysteine → H+ + 2 L-methionine | cytosol | - | bin_013_contig18_96019_98391_- | -
RXN-21538 | methylcob(III)alamin-[methionine synthase] + L-homocysteine → cob(I)alamin-[methionine synthase] + L-methionine + H+ | cytosol | - | - | -
RXN-21539 | a 5-methyltetrahydrofolate + cob(I)alamin-[methionine synthase] + H+ → a tetrahydrofolate + methylcob(III)alamin-[methionine synthase] | cytosol | - | - | -
RXN-15131 | L-cystathionine → 2-aminoprop-2-enoate + L-homocysteine | cytosol | - | - | -
1,2-epoxyphenylacetyl-CoA isomerase (misleading) | 2-(1,2-epoxy-1,2-dihydrophenyl)acetyl-CoA ⇌ 2-oxepin-2(3H)-ylideneacetyl-CoA | cytosol | - | bin_013_contig72_14681_15397_- | -
RXN-19562 | S-ethyl-L-cysteine + H2O → ethanethiol + pyruvate + ammonium | cytosol | - | (bin_013_contig43_24975_25694_+) or (bin_013_contig43_24574_24915_+) | -
RXN-19561 | S-ethyl-L-cysteine → 2-aminoprop-2-enoate + ethanethiol | cytosol | - | - | -
zinc D-Ala-D-Ala carboxypeptidase | a β-D-GlcNAc-(1→4)-N-acetyl-1,6-anhydromuramyl-pentapeptide + H2O → a GlcNAc-1,6-anhydro-MurNAc-tetrapeptide + D-alanine | cytosol | - | bin_013_contig50_1649_2302_+ | -
zinc D-Ala-D-Ala carboxypeptidase | UDP-N-acetyl-α-D-muramoyl-L-alanyl-γ-D-glutamyl-L-lysyl-D-alanyl-D-alanine + H2O → UDP-N-acetyl-α-D-muramoyl-L-alanyl-γ-D-glutamyl-L-lysyl-D-alanine + D-alanine | cytosol | - | bin_013_contig50_1649_2302_+ | -
3.4.21.92-RXN | a protein + H2O → 2 a peptide + 2 H+ | cytosol | - | bin_013_contig12_24930_27056_- | -
Selenocystathionine L-homocysteine-lyase (deaminating) | L-selenocystathionine + H2O → seleno-L-homocysteine + pyruvate + ammonium | cytosol | - | (bin_013_contig43_24975_25694_+) or (bin_013_contig43_24574_24915_+) | -
RXN-12730 | seleno-L-homocysteine + 5-methyltetrahydropteroyl tri-L-glutamate → L-selenomethionine + tetrahydropteroyl tri-L-glutamate | cytosol | - | (bin_013_contig16_18861_19391_+) or (bin_013_contig19_16592_18949_-) or (bin_013_contig16_19418_19627_+) or (bin_013_contig5_32848_33951_+) | -
RXN-19552 | S-(4-hydroxy-3-methylbutan-2-yl)-L-cysteine + H2O → 2-methyl-3-sulfanylbutan-1-ol + pyruvate + ammonium | cytosol | - | (bin_013_contig43_24975_25694_+) or (bin_013_contig43_24574_24915_+) | -
RXN-19551 | S-(4-hydroxy-3-methylbutan-2-yl)-L-cysteine → 2-aminoprop-2-enoate + 2-methyl-3-sulfanylbutan-1-ol | cytosol | - | - | -
beta-D-Glucose 1-phosphate 1,6-phosphomutase | β-D-glucopyranose 1-phosphate ⇌ β-D-glucose 6-phosphate | cytosol | - | (bin_013_contig59_4154_4342_+) or (bin_013_contig59_3669_4133_+) | -
RXN-16996 | glucose-1,6-bisphosphate + a β-phosphoglucomutase + H+ ⇌ β-D-glucose 6-phosphate + a phosphorylated β-phosphoglucomutase | cytosol | - | - | -
alpha-D-Glucose 6-phosphate ketol-isomerase | α-D-glucose 6-phosphate ⇌ β-D-glucose 6-phosphate | cytosol | - | bin_013_contig58_6333_7202_+ | -
RXN-16995 | a phosphorylated β-phosphoglucomutase + β-D-glucopyranose 1-phosphate ⇌ glucose-1,6-bisphosphate + a β-phosphoglucomutase + H+ | cytosol | - | - | -
L-O-Phosphoserine phosphohydrolase | L(or D)-O-phosphoserine + H2O + H+ → D-or-L-serine + phosphate | cytosol | - | (bin_013_contig36_225593_226609_-) or (bin_013_contig22_52969_53280_+) or (bin_013_contig22_52233_52805_+) | -
RXN0-1842 | a 1-palmitoyl-2-acyl-sn-glycero-3-phosphocholine + lipid A (E. coli) → a hepta-acylated lipid A (E. coli) + a 1-lysophosphatidylcholine | cytosol | - | bin_013_contig21_17540_18295_+ | -
lipoate--GcvH protein ligase | [glycine cleavage system lipoyl-carrier protein]-L-lysine + ATP + (R)-lipoate → AMP + diphosphate + a [glycine-cleavage complex H protein] N6-[(R)-lipoyl]-L-lysine + H+ | cytosol | - | (bin_013_contig21_20583_21044_-) or (bin_013_contig21_20389_20580_-) | -
2-chloroacrylate reductase | (S)-2-chloropropanoate + H2O → (R)-lactate + chloride + H+ | cytosol | - | (bin_013_contig36_73918_74586_+) or (bin_013_contig22_50676_51359_+) | -
lipoate-protein ligase | a [lipoyl-carrier protein]-L-lysine + (R)-lipoate + ATP → a [lipoyl-carrier protein]-N6-[(R)-lipoyl]-L-lysine + AMP + diphosphate + H+ | cytosol | - | (bin_013_contig21_20583_21044_-) or (bin_013_contig21_20389_20580_-) | -
RXN-18212 | L-djenkolate + H2O → S-(sulfanylmethyl)-L-cysteine + pyruvate + ammonium | cytosol | - | (bin_013_contig43_24975_25694_+) or (bin_013_contig43_24574_24915_+) | -
RXN-13329 | H+ + 2-iminoacetate + H2O → glyoxylate + ammonium | cytosol | - | - | -
(R,S)-2-haloacid dehalogenase (configuration-inverting) | an (S)-2-halocarboxylate + H2O → a (2R)-2-hydroxyfatty acid + a halide anion + H+ | cytosol | - | (bin_013_contig36_73918_74586_+) or (bin_013_contig22_50676_51359_+) | -
RXN-19582 | L-djenkolate → S-(sulfanylmethyl)-L-cysteine + 2-aminoprop-2-enoate | cytosol | - | - | -
RXN0-1241 | S-adenosyl-L-methionine + a [release factor]-L-glutamine → a [release factor]-N5-methyl-L-glutamine + S-adenosyl-L-homocysteine + H+ | cytosol | - | bin_013_contig59_21589_22437_- | -
RXN-19558 | S-(4-oxo-2-methylpentan-2-yl)-L-cysteine + H2O → 4-methyl-4-sulfanylpentan-2-one + pyruvate + ammonium | cytosol | - | (bin_013_contig43_24975_25694_+) or (bin_013_contig43_24574_24915_+) | -
RXN-19557 | S-(4-oxo-2-methylpentan-2-yl)-L-cysteine → 2-aminoprop-2-enoate + 4-methyl-4-sulfanylpentan-2-one | cytosol | - | - | -
RXN-22710 | 2 L-glutamine + 2 H2O → 2 L-glutamate + 2 ammonia + 2 H+ | cytosol | - | - | -
rxn07846 | 2 GTP → cyclic di-3',5'-guanylate + 2 diphosphate | cytosol | - | (bin_013_contig43_20482_21111_-) or (bin_013_contig43_18997_19983_-) or (bin_013_contig43_20031_20423_-) | -
cyclic bis(3->5')diguanylate 3-guanylylhydrolase | cyclic di-3',5'-guanylate + H2O → H+ + 5'-phosphoguanylyl(3'→5')guanosine | cytosol | - | (bin_013_contig67_190681_191163_+) or (bin_013_contig67_189048_190628_+) | -
TRANS-RXN0-573 | ATP [cytosol] + a glycerophosphodiester [extracellular] + H2O [cytosol] → ADP [cytosol] + a glycerophosphodiester [cytosol] + phosphate [cytosol] + H+ [cytosol] | several | - | bin_013_contig47_59678_60751_- | -
sn-Glycerol ABC transport | ATP [cytosol] + sn-glycerol 3-phosphate [extracellular] + H2O [cytosol] → ADP [cytosol] + phosphate [cytosol] + sn-glycerol 3-phosphate [cytosol] + H+ [cytosol] | several | - | bin_013_contig47_59678_60751_- | -
RXN-20556 | sn-glycero-3-phospho-N-(arachidonoyl)ethanolamine + H2O → anandamide + sn-glycerol 3-phosphate + H+ | cytosol | - | bin_013_contig47_58938_59567_- | -
Glycerophosphodiester phosphodiesterase (Glycerophosphoglycerol) | glycerophosphoglycerol + H2O → glycerol + sn-glycerol 3-phosphate + H+ | cytosol | - | bin_013_contig47_58938_59567_- | -
RXN-20557 | an sn-glycero-3-phospho-N-(acyl)ethanolamine + H2O → an N-acylethanolamine + sn-glycerol 3-phosphate + H+ | cytosol | - | bin_013_contig47_58938_59567_- | -
Xanthosine-5'-phosphate:ammonia ligase (AMP-forming) | XMP + ammonia + ATP ⇌ GMP + AMP + diphosphate + H+ | cytosol | - | - | -
Glycerophosphodiester phosphodiesterase (Glycerophosphoserine) | glycerophosphoserine + H2O → sn-glycerol 3-phosphate + L-serine + H+ | cytosol | - | bin_013_contig47_58938_59567_- | -
L-2-Amino-3-hydroxypropionic acid racemase | L-serine ⇌ D-serine | cytosol | - | - | -
D-serine ammonia-lyase | D-serine → pyruvate + ammonium | cytosol | - | (bin_013_contig3_9845_10216_-) or (bin_013_contig3_9078_9824_-) | -
L-Serine hydro-lyase (adding indoleglycerol-phosphate) | (1S,2R)-1-C-(indol-3-yl)glycerol 3-phosphate + L-serine → L-tryptophan + H2O + D-glyceraldehyde 3-phosphate | cytosol | - | (bin_013_contig36_208922_210112_+) or (bin_013_contig36_210713_210913_+) or (bin_013_contig36_210112_210756_+) | -
L-serine ammonia-lyase | L-serine → pyruvate + ammonium | cytosol | - | (bin_013_contig58_34727_35593_+) or (bin_013_contig58_34207_34611_+) | -
serine 3-dehydrogenase | L-serine + NADP+ → 2-aminoacetaldehyde + NADPH + CO2 | cytosol | - | bin_013_contig36_137089_137835_+ | -
L-serine:NADP+ 3-oxidoreductase | L-serine + NADP+ → 3-oxo-L-alanine + NADPH + H+ | cytosol | - | - | -
rxn04645 | 3-oxo-L-alanine + H+ → 2-aminoacetaldehyde + CO2 | cytosol | - | - | -
2,3-dihydroxybenzoate:L-serine ligase | 3 L-serine + 3 2,3-dihydroxybenzoate + 6 ATP → enterobactin + 6 AMP + 6 diphosphate + 3 H+ | cytosol | - | (bin_013_contig35_13027_13491_-) or (bin_013_contig35_5308_6159_-) or (bin_013_contig35_14081_16411_-) or (bin_013_contig67_5449_6180_-) or (bin_013_contig35_6189_7787_-) | -
enterobactin hydrolase | enterobactin + 3 H2O → 3 H+ + 3 N-(2,3-dihydroxybenzoyl)-L-serine | cytosol | - | bin_013_contig35_17163_18476_- | -
RXN-14477 | enterobactin + H2O → N-(2,3-dihydroxybenzoyl)-L-serine trimer + H+ | cytosol | - | - | -
RXN-14478 | N-(2,3-dihydroxybenzoyl)-L-serine trimer + H2O → N-(2,3-dihydroxybenzoyl)-L-serine dimer + N-(2,3-dihydroxybenzoyl)-L-serine + H+ | cytosol | - | - | -
RXN-14479 | N-(2,3-dihydroxybenzoyl)-L-serine dimer + H2O → 2 N-(2,3-dihydroxybenzoyl)-L-serine + H+ | cytosol | - | - | -
RXN-20002 | enterobactin + Fe3+ → iron(III)-enterobactin complex + 6 H+ | cytosol | - | - | -
DNA topoisomerase (ATP-hydrolysing) | a double stranded DNA + ATP → a negatively supercoiled DNA + ADP + phosphate | cytosol | - | (bin_013_contig43_36714_37874_-) or (bin_013_contig36_230593_231654_-) or (bin_013_contig36_196164_197849_-) or (bin_013_contig36_197846_198550_-) or (bin_013_contig36_230316_230624_-) or (bin_013_contig33_2372_5005_+) or (bin_013_contig58_2_304_-) or (bin_013_contig36_198556_198759_-) or (bin_013_contig43_35980_36624_-) | -
DNA topoisomerase type I (single strand cut, ATP-independent) | a negatively supercoiled DNA ⇌ a relaxed DNA | cytosol | - | (bin_013_contig36_196164_197849_-) or (bin_013_contig36_230593_231654_-) or (bin_013_contig36_197846_198550_-) or (bin_013_contig36_230316_230624_-) or (bin_013_contig58_2_304_-) or (bin_013_contig36_198556_198759_-) | -
RXN-17847 | an L-phenylalanyl-[tRNAPhe] + an N-terminal arginyl-[protein] → L-phenylalanyl-L-arginyl-[protein] + a tRNAPhe + H+ | cytosol | - | bin_013_contig62_80249_80947_- | -
glycerophosphoinositol glycerophosphodiesterase | sn-glycero-3-phospho-1-inositol + H2O → H+ + myo-inositol + sn-glycerol 3-phosphate | cytosol | - | bin_013_contig47_58938_59567_- | -
RXN-17848 | an L-phenylalanyl-[tRNAPhe] + an N-terminal L-lysyl-[protein] → L-phenylalanyl-L-lysyl-[protein] + a tRNAPhe + H+ | cytosol | - | bin_013_contig62_80249_80947_- | -
ATP:sedoheptulose 7-phosphate | ATP + D-sedoheptulose → ADP + D-sedoheptulose 1-phosphate + H+ | cytosol | - | bin_013_contig70_25633_26694_+ | -
destabilase | a [protein]-L-glutamine + H2O ⇌ a [protein]-α-L-glutamate + ammonium | cytosol | - | (bin_013_contig58_84796_85404_-) or (bin_013_contig58_84356_84775_-) | -
CHER-RXN | S-adenosyl-L-methionine + a [protein]-α-L-glutamate → S-adenosyl-L-homocysteine + a [protein]-L-glutamate-O5-methyl-ester | cytosol | - | (bin_013_contig67_190681_191163_+) or (bin_013_contig58_85401_86273_-) or (bin_013_contig67_189048_190628_+) | -
CheB methylesterase | a [protein]-L-glutamate-O5-methyl-ester + H2O → a [protein]-α-L-glutamate + methanol + H+ | cytosol | - | (bin_013_contig67_190681_191163_+) or (bin_013_contig58_84356_84775_-) or (bin_013_contig58_84796_85404_-) or (bin_013_contig67_189048_190628_+) | -
catalase | methanol + hydrogen peroxide → formaldehyde + 2 H2O | cytosol | - | (bin_013_contig58_131982_133655_-) or (bin_013_contig58_133712_134188_-) or (bin_013_contig36_47289_48761_-) | -
L-Ornithine racemase | L-ornithine ⇌ D-ornithine | cytosol | - | - | -
quercetin 2,3-dioxygenase | quercetin + dioxygen → 2-protocatechuoylphloroglucinolcarboxylate + carbon monoxide | cytosol | - | bin_013_contig47_57517_58212_- | -
GTP:uridine 5'-phosphotransferase | uridine + GTP → H+ + UMP + GDP | cytosol | - | (bin_013_contig16_1957_2418_-) or (bin_013_contig47_12252_12698_+) or (bin_013_contig47_12698_13120_+) or (bin_013_contig67_80185_80826_+) | -
uridine kinase | cytidine + GTP → H+ + CMP + GDP | cytosol | - | (bin_013_contig16_1957_2418_-) or (bin_013_contig47_12252_12698_+) or (bin_013_contig47_12698_13120_+) or (bin_013_contig67_80185_80826_+) | -
S-adenosyl-L-methionine:tRNA (cytidine34/5-carboxymethylaminomethyluridine34-2'-O)-methyltransferase | S-adenosyl-L-methionine + a 5-carboxymethylaminomethyluridine34 in tRNALeu → a 5-carboxymethylaminomethyl-2'-O-methyluridine34 in tRNALeu + S-adenosyl-L-homocysteine + H+ | cytosol | - | bin_013_contig34_23851_24321_+ | -
Inosine ribohydrolase | inosine + H2O → D-ribofuranose + hypoxanthine | cytosol | - | - | -
RXN-14882 | aldehydo-D-ribose ⇌ D-ribofuranose | cytosol | - | - | -
S-adenosyl-L-methionine:tRNA (cytidine34/5-carboxymethylaminomethyluridine34-2'-O)-methyltransferase | S-adenosyl-L-methionine + a cytidine34 in tRNA → a 2'-O-methylcytidine34 in tRNA + S-adenosyl-L-homocysteine + H+ | cytosol | - | bin_013_contig34_23851_24321_+ | -
FAD AMP-lyase (cyclic-FMN-forming) | FAD → AMP + riboflavin cyclic-4',5'-phosphate | cytosol | - | bin_013_contig70_13526_15169_- | -
23S rRNA pseudouridine2605 synthase | uridine2605 in 23S rRNA → a pseudouridine2605 in 23S rRNA | cytosol | - | bin_013_contig36_201456_202406_- | -
NADPH2:quinone reductase | NADPH + 2 a quinone + H+ → NADP+ + 2 a semiquinone | cytosol | - | bin_013_contig32_92646_93719_+ | -
nucleoside monophosphate kinase | GTP + AMP ⇌ GDP + ADP | cytosol | - | (bin_013_contig62_110024_110398_+) or (bin_013_contig20_15609_16232_-) or (bin_013_contig25_44088_44435_+) or (bin_013_contig29_2400_2681_+) or (bin_013_contig25_43673_44038_+) or (bin_013_contig62_110416_110706_+) | -
RXN-20673 | 3-deoxy-D-arabino-heptulosonate 7-phosphate → 3-deoxy-D-arabino-heptulopyranuronate 7-phosphate | cytosol | - | - | -
RXN-20674 | 3-deoxy-D-arabino-heptulopyranuronate 7-phosphate → 3-dehydroquinate + phosphate | cytosol | - | - | -
68000-M signalpeptide hydrolase | an oligopeptide + H2O → 2 a peptide | cytosol | - | bin_013_contig58_52687_54810_- | -
Potassium ABC transporter | ATP [cytosol] + H2O [cytosol] + K+ [extracellular] → ADP [cytosol] + phosphate [cytosol] + H+ [cytosol] + K+ [cytosol] | several | - | bin_013_contig15_20376_20651_- | -
16S rRNA (cytosine1407-C5)-methyltransferase | S-adenosyl-L-methionine + a cytosine1407 in 16S rRNA → S-adenosyl-L-homocysteine + a 5-methylcytosine1407 in 16S rRNA + H+ | cytosol | - | bin_013_contig58_48759_50186_+ | -
RXN-14461 | FAD + a [protein]-L-threonine → a [protein]-FMN-L-threonine + AMP | cytosol | - | (bin_013_contig33_13954_14241_+) or (bin_013_contig67_4482_4808_+) or (bin_013_contig67_3763_4440_+) | -
2-Phosphoglycolate phosphohydrolase | H2O + 2-phosphoglycolate → glycolate + phosphate | cytosol | - | bin_013_contig47_21823_22500_- | -
RXN-20691 | a reduced + NAD+ → an oxidized + NADH + H+ | cytosol | - | - | -
3.4.21.92-RXN | a protein + H2O → 2 a peptide + 2 H+ | cytosol | - | bin_013_contig58_41289_43322_- | -
23S rRNA (adenine1618-N6)-methyltransferase | S-adenosyl-L-methionine + adenine1618 in 23S rRNA → an N6-methyladenine1618 in 23S rRNA + S-adenosyl-L-homocysteine + H+ | cytosol | - | (bin_013_contig62_52330_53088_+) or (bin_013_contig62_53049_53303_+) | -
RXN-22713 | chorismate + ammonia + H+ → 4-amino-4-deoxychorismate + H2O | cytosol | - | - | -
L-Aspartate:ammonia ligase (AMP-forming) | ATP + L-aspartate + ammonia → diphosphate + AMP + L-asparagine | cytosol | - | - | -
amino-acid racemase | L-asparagine ⇌ D-asparagine | cytosol | - | (bin_013_contig19_35197_36021_-) or (bin_013_contig18_2_601_+) | -
23S rRNA (guanine745-N1)-methyltransferase | S-adenosyl-L-methionine + a guanine745 in 23S rRNA → an N1-methylguanine745 in 23S rRNA + S-adenosyl-L-homocysteine + H+ | cytosol | - | bin_013_contig58_37476_38294_- | -
aspartate-ammonia ligase | ATP + L-aspartate + ammonium → diphosphate + AMP + L-asparagine + H+ | cytosol | - | (bin_013_contig1_39630_40544_+) or (bin_013_contig1_39148_39552_+) or (bin_013_contig1_40430_40810_+) or (bin_013_contig21_41117_41320_-) | -
RXN-8182 | glutarate semialdehyde + NADP+ + H2O ⇌ glutarate + NADPH + 2 H+ | cytosol | - | (bin_013_contig22_22207_22689_+) or (bin_013_contig67_146125_147516_-) or (bin_013_contig22_22599_22952_+) or (bin_013_contig22_22997_23581_+) | -
RXN-19450 | 2,3-dihydroxybenzoate + a holo-[DhbB aryl-carrier protein] + ATP → a 2,3-dihydroxybenzoyl-[DhbB aryl-carrier protein] + AMP + diphosphate | cytosol | - | bin_013_contig35_6189_7787_- | -
2-oxo-3-phenylpropanoate dioxygenase | 3-phenyl-2-oxopropanoate + dioxygen → (2-hydroxyphenyl)acetate + CO2 | cytosol | - | bin_013_contig21_8506_9369_+ | -
Sarcosine:oxygen oxidoreductase (demethylating) | dioxygen + H2O + sarcosine → glycine + formaldehyde + hydrogen peroxide | cytosol | - | (bin_013_contig32_54269_55639_-) or (bin_013_contig32_57512_57799_-) or (bin_013_contig32_53685_54269_-) or (bin_013_contig32_57817_58428_-) or (bin_013_contig32_55636_57186_-) or (bin_013_contig32_57183_57500_-) or (bin_013_contig32_58506_58751_-) | -
hexokinase | a D-hexose + ATP → D-hexose 6-phosphate + ADP + H+ | cytosol | - | bin_013_contig9_15611_16501_+ | -
RXN-18694 | cyclic pyranopterin phosphate + 2 a thiocarboxylated [SAMP] C-terminal glycine + H2O → 2 a [SAMP] C-terminal glycine + molybdopterin + 4 H+ | cytosol | - | bin_013_contig62_32099_32563_+ | -
RNase E | RNase E degradation substrate mRNA + H2O → an mRNA fragment | cytosol | - | (bin_013_contig23_3985_6180_+) or (bin_013_contig23_6414_7364_+) | -
D-aspartyl/L-isoaspartyl methyltransferase | S-adenosyl-L-methionine + a [protein]-L-β-isoaspartate → S-adenosyl-L-homocysteine + a protein L-β-isoaspartate α-methyl ester | cytosol | - | bin_013_contig14_7427_7927_- | -
23S rRNA (pseudouridine1915-N3)-methyltransferase | S-adenosyl-L-methionine + a pseudouridine1915 in 23S rRNA → S-adenosyl-L-homocysteine + an N3-methylpseudouridine1915 in 23S rRNA + H+ | cytosol | - | bin_013_contig21_27004_27474_- | -
protoheme transport via ABC system | heme b [extracellular] + ATP [cytosol] + H2O [cytosol] ⇌ heme b [cytosol] + ADP [cytosol] + phosphate [cytosol] + H+ [cytosol] | several | - | (bin_013_contig39_15516_15854_+) or (bin_013_contig9_86360_86986_+) | -
23S rRNA pseudouridine1911/1915/1917 synthase | a 23S rRNA uridine1911/1915/1917 → a pseudouridine1911/1915/1917 in 23S rRNA | cytosol | - | bin_013_contig69_63434_64414_+ | -
RXN-17875 | an N-terminal-L-methionyl-glycyl-[protein] + H2O → an N-terminal glycyl-[protein] + L-methionine | cytosol | - | bin_013_contig25_40572_41366_- | -
RXN-18446 | ATP + 3-methylbutanoate + coenzyme A → diphosphate + AMP + 3-methylbutanoyl-CoA | cytosol | - | (bin_013_contig32_31956_32573_+) or (bin_013_contig32_32603_33910_+) | -
RXN-18447 | ATP + isobutanoate + coenzyme A → diphosphate + AMP + isobutanoyl-CoA | cytosol | - | (bin_013_contig32_31956_32573_+) or (bin_013_contig32_32603_33910_+) | -
2-methylpropanoyl-CoA:enzyme-6-N-(dihydrolipoyl)lysine S-(2-methylpropanoyl)transferase | isobutanoyl-CoA + an [apo BCAA dehydrogenase E2 protein] N6-dihydrolipoyl-L-lysine ⇌ an [apo BCAA dehydrogenase E2 protein] N6-S-[2-methylpropanoyl]dihydrolipoyl-L-lysine + coenzyme A | cytosol | - | - | -
2-keto-isovalerate dehydrogenase (lipoamide) | 3-methyl-2-oxobutanoate + a [BCAA dehydrogenase E2 protein] N6-lipoyl-L-lysine + H+ ⇌ an [apo BCAA dehydrogenase E2 protein] N6-S-[2-methylpropanoyl]dihydrolipoyl-L-lysine + CO2 | cytosol | - | - | -
RXN-18448 | ATP + 2-methylbutanoate + coenzyme A → diphosphate + AMP + (2S)-2-methylbutanoyl-CoA | cytosol | - | (bin_013_contig32_31956_32573_+) or (bin_013_contig32_32603_33910_+) | -
N-acetylmuramic acid L-alanine amidase | a lipid II + H2O → ditrans,octacis-undecaprenyldiphospho-N-acetyl-(N-acetylglucosaminyl)muramate + a peptidoglycan pentapeptide | cytosol | - | (bin_013_contig26_46358_46786_-) or (bin_013_contig13_5626_6180_-) or (bin_013_contig75_20226_21098_-) or (bin_013_contig58_156070_156732_-) or (bin_013_contig26_45202_45387_-) or (bin_013_contig62_72427_73269_+) or (bin_013_contig26_45396_46361_-) | -
RXN-14267 | N-acetyl-α-D-muramoyl-L-alanine(1-) + H2O → N-acetyl-D-muramate + L-alanine | cytosol | - | (bin_013_contig26_46358_46786_-) or (bin_013_contig13_5626_6180_-) or (bin_013_contig75_20226_21098_-) or (bin_013_contig58_156070_156732_-) or (bin_013_contig26_45202_45387_-) or (bin_013_contig62_72427_73269_+) or (bin_013_contig26_45396_46361_-) | -
RXN-16938 | peptidoglycan dimer with pentapeptide stems (meso-diaminopimelate containing) + H2O → peptidoglycan dimer with a single pentapeptide stem (meso-diaminopimelate containing) + L-alanyl-γ-D-glutamyl-meso-2,6-diaminopimeloyl-D-alanyl-D-alanine | cytosol | - | (bin_013_contig26_46358_46786_-) or (bin_013_contig13_5626_6180_-) or (bin_013_contig75_20226_21098_-) or (bin_013_contig58_156070_156732_-) or (bin_013_contig26_45202_45387_-) or (bin_013_contig62_72427_73269_+) or (bin_013_contig26_45396_46361_-) | -
RXN-22613 | β-D-GlcNAc-(1→4)-Mur2Ac(oyl-L-Ala-γ-D-Glu-DAP-D-Ala-D-Lac)-PP-Und + H2O → ditrans,octacis-undecaprenyldiphospho-N-acetyl-(N-acetylglucosaminyl)muramate + L-alanyl-γ-D-glutamyl-meso-2,6-diaminopimeloyl-D-alanyl-D-lactate + H+ | cytosol | - | (bin_013_contig26_46358_46786_-) or (bin_013_contig13_5626_6180_-) or (bin_013_contig75_20226_21098_-) or (bin_013_contig58_156070_156732_-) or (bin_013_contig26_45202_45387_-) or (bin_013_contig62_72427_73269_+) or (bin_013_contig26_45396_46361_-) | -
ribose ABC transporter | D-ribose [extracellular] + ATP [cytosol] + H2O [cytosol] → D-ribose [cytosol] + ADP [cytosol] + phosphate [cytosol] + H+ [cytosol] | several | - | (bin_013_contig69_46680_47126_-) or (bin_013_contig69_47123_48184_-) | -
ATP phosphohydrolase (monosaccharide-importing) | β-D-galactofuranose [extracellular] + ATP [cytosol] + H2O [cytosol] → β-D-galactofuranose [cytosol] + ADP [cytosol] + phosphate [cytosol] + H+ [cytosol] | several | - | (bin_013_contig69_46680_47126_-) or (bin_013_contig69_47123_48184_-) | -
ATP phosphohydrolase (monosaccharide-importing) | α-D-galactofuranose [extracellular] + ATP [cytosol] + H2O [cytosol] → α-D-galactofuranose [cytosol] + phosphate [cytosol] + ADP [cytosol] + H+ [cytosol] | several | - | (bin_013_contig69_46680_47126_-) or (bin_013_contig69_47123_48184_-) | -
xylose ABC transporter | ATP [cytosol] + H2O [cytosol] + D-xylose [extracellular] → ADP [cytosol] + phosphate [cytosol] + H+ [cytosol] + D-xylose [cytosol] | several | - | (bin_013_contig69_46680_47126_-) or (bin_013_contig69_47123_48184_-) | -
D-galactose ABC transporter | D-galactose [extracellular] + ATP [cytosol] + H2O [cytosol] → D-galactose [cytosol] + ADP [cytosol] + phosphate [cytosol] + H+ [cytosol] | several | - | (bin_013_contig69_46680_47126_-) or (bin_013_contig69_47123_48184_-) | -
ABC-2-RXN | H2O [cytosol] + ATP [cytosol] + L-arabinose [extracellular] → phosphate [cytosol] + ADP [cytosol] + H+ [cytosol] + L-arabinose [cytosol] | several | - | (bin_013_contig69_46680_47126_-) or (bin_013_contig69_47123_48184_-) | -
Pus9p | a uridine32 in tRNA → a pseudouridine32 in tRNA | cytosol | - | (bin_013_contig30_452_1015_-) or (bin_013_contig70_15412_16110_+) | -
RXN0-6994 | methyl β-D-glucoside 6-phosphate + H2O → β-D-glucose 6-phosphate + methanol | cytosol | - | bin_013_contig45_12183_13574_- | -
RXN-14451 | caldariellaquinone + 2 H+ + 2 e- → caldariellaquinol | cytosol | - | - | -
RXN-20918 | a 1-palmitoyl-2-acyl-sn-glycero-3-phosphocholine + α-D-Kdo-(2→4)-α-D-Kdo-(2→6)-lipid A (E. coli) → a 1-lysophosphatidylcholine + hepta-acylated Kdo2 lipid A (E. coli) | cytosol | - | bin_013_contig21_17540_18295_+ | -
RXN0-5244-yeast | ubiquinone-6 + 2 H+ + 2 e- → ubiquinol-6 | cytosol | - | - | -
ABC-type xenobiotic transporter | ATP [cytosol] + an oligomycin [cytosol] + H2O [cytosol] → ADP [cytosol] + phosphate [cytosol] + an oligomycin [extracellular] | several | - | (bin_013_contig62_115387_117135_+) or (bin_013_contig12_15863_17611_-) | -
RXN-16765 | NADPH → 1,2-dihydro-β-NADP | cytosol | - | - | -
RXN-7919 | S-(2-hydroxyacyl)glutathione + H2O → glutathione + a 2-hydroxy carboxylate + H+ | cytosol | - | (bin_013_contig67_36644_37522_-) or (bin_013_contig62_130970_131419_+) or (bin_013_contig68_10989_11759_-) | -
RXN-20916 | a 1-palmitoyl-2-acyl-sn-glycerol 3-phosphate + lipid A-core oligosaccharide (E. coli K-12 core type) → a hepta-acylated core oligosaccharide lipid A (E. coli K-12 type) + a 1-lysophosphatidate | cytosol | - | bin_013_contig21_17540_18295_+ | -
RXN-20915 | a 1-palmitoyl-2-acyl-phosphatidylglycerol + lipid A-core oligosaccharide (E. coli K-12 core type) → a hepta-acylated core oligosaccharide lipid A (E. coli K-12 type) + a 1-lysophosphatidylglycerol | cytosol | - | bin_013_contig21_17540_18295_+ | -
RXN-20788 | UDP-3-O-[(3R)-3-hydroxydecanoyl]-N-acetyl-α-D-glucosamine + H2O → UDP-3-O-[(3R)-3-hydroxydecanoyl]-α-D-glucosamine + acetate | cytosol | - | bin_013_contig13_16491_17408_- | -
RXN-22242 | UDP-3-O-[(3R)-3-hydroxy-13-methyltetradecanoyl]-N-acetyl-α-D-glucosamine + H2O → UDP-3-O-[(3R)-3-hydroxy-13-methyltetradecanoyl]-α-D-glucosamine + acetate | cytosol | - | bin_013_contig13_16491_17408_- | -
RXN2B4Q-49 | UDP-2-acetamido-2,3-dideoxy-3-{[(3R)-3-hydroxyhexadecanoyl]amino}-α-D-glucopyranose + H2O → UDP-3-N-[(3R)-3-hydroxyhexanoyl]-α-3-amino-3-deoxy-D-glucosamine + acetate | cytosol | - | bin_013_contig13_16491_17408_- | -
RXN-22247 | UDP-3-O-[(3R)-3-hydroxyhexanoyl]-N-acetyl-α-D-glucosamine + H2O → UDP-3-O-[(3R)-3-hydroxy-hexadecanoyl]-α-D-glucosamine + acetate | cytosol | - | bin_013_contig13_16491_17408_- | -
RXN-16275 | a 1-palmitoyl-2-acyl-sn-glycero-3-phosphocholine + lipid IVA (E. coli) → a 1-lysophosphatidylcholine + lipid IVB | cytosol | - | bin_013_contig21_17540_18295_+ | -
PPT-phosphatase | a [protein]-L-tyrosine phosphate + H2O → phosphate + a [protein]-L-tyrosine | cytosol | - | bin_013_contig44_62288_62722_+ | -
RXN-16454 | a [protein]-L-tyrosine + 2 dioxygen → topaquinone + hydrogen peroxide + H+ | cytosol | - | - | -
RXN-20919 | 1,2-dipalmitoyl-phosphatidylserine + lipid IVA (E. coli) → lipid IVB + 2-palmitoyl-sn-glycero-3-phosphoserine | cytosol | - | bin_013_contig21_17540_18295_+ | -
TRANS-RXN-366 | ATP [cytosol] + cefoperazone [cytosol] + H2O [cytosol] → ADP [cytosol] + cefoperazone [extracellular] + phosphate [cytosol] + H+ [cytosol] | several | - | (bin_013_contig62_115387_117135_+) or (bin_013_contig12_15863_17611_-) | -